Xylene degradation in Saccharomyces cerevisiae (strain ATCC 204508 / S288c)
Subsystem of Path2Models BMID000000141353, a genome-scale metabolic model of Saccharomyces cerevisiae (strain ATCC 204508 / S288c). It holds 4 reactions and 9 genes.
The model assigns no subsystems; reactions are grouped by the KEGG pathway of their KEGG reaction, so a group may be only a fragment of its pathway. Arrows are two-way because the pipeline did not curate directions.

1. 4-Methylbenzyl alcohol:NAD+ oxidoreductase, EC 1.1.1.90
   H(+) + NADH(2-) + p-tolualdehyde ⇌ 4-methylbenzyl alcohol + NAD(+)  (intracellular)
   Genes: MetaCyc_G3O_30410_MONOMER or MetaCyc_YJR155W_MONOMER or MetaCyc_YOL165C_MONOMER or MetaCyc_YNL331C_MONOMER or MetaCyc_YCR107W_MONOMER or MetaCyc_YFL056C_MONOMER or MetaCyc_YDL243C_MONOMER

2. acetaldehyde:NAD+ oxidoreductase (CoA-acetylating), EC 1.2.1.10
   H(+) + NADH(2-) + acetyl-CoA(4-) ⇌ CoA + acetaldehyde + NAD(+)  (intracellular)
   Genes: MetaCyc_YOR374W_MONOMER or MetaCyc_YPL061W_MONOMER

3. R05347, EC 1.1.1.90
   H(+) + NADH(2-) + m-tolualdehyde ⇌ 3-methylbenzyl alcohol + NAD(+)  (intracellular)
   Genes: MetaCyc_G3O_30410_MONOMER or MetaCyc_YJR155W_MONOMER or MetaCyc_YOL165C_MONOMER or MetaCyc_YNL331C_MONOMER or MetaCyc_YCR107W_MONOMER or MetaCyc_YFL056C_MONOMER or MetaCyc_YDL243C_MONOMER

4. p-cumic alcohol:NAD+ oxidoreductase, EC 1.1.1.-, 1.1.1.90
   H(+) + NADH(2-) + p-cumic aldehyde ⇌ p-cumic alcohol + NAD(+)  (intracellular)
   Genes: MetaCyc_YOL165C_MONOMER or MetaCyc_YNL331C_MONOMER or MetaCyc_YJR155W_MONOMER or MetaCyc_YFL056C_MONOMER or MetaCyc_YDL243C_MONOMER or MetaCyc_YCR107W_MONOMER

Genes: MetaCyc_G3O_30410_MONOMER, MetaCyc_YJR155W_MONOMER, MetaCyc_YOL165C_MONOMER, MetaCyc_YNL331C_MONOMER, MetaCyc_YCR107W_MONOMER, MetaCyc_YFL056C_MONOMER, MetaCyc_YDL243C_MONOMER, MetaCyc_YOR374W_MONOMER, MetaCyc_YPL061W_MONOMER